Pathway: Microbial metabolism in diverse environments - Reichenbachiella agarivorans (part 2 of 2)
KEGG pathway rek01120
Organism: Reichenbachiella agarivorans (Prokaryotes > Bacteria > Bacteroidota > Reichenbachiella)
Projected from a reference pathway through KEGG orthologs, so not all of it need apply to this organism.

## Further reactions
  Acetaldehyde <=> Acetate. Acetaldehyde + NAD+ + H2O <=> Acetate + NADH + H+ (R00710, EC 1.2.1.3). Catalysed by aldehyde dehydrogenase (NAD+): N6H18_01555.
  Glycolaldehyde <=> Glycolate. Glycolaldehyde + NAD+ + H2O <=> Glycolate + NADH + H+ (R01333, EC 1.2.1.21). Catalysed by lactaldehyde dehydrogenase / glycolaldehyde dehydrogenase: aldA (N6H18_11580).
  Fumarate + Acetoacetate <=> 4-Fumarylacetoacetate. Acetoacetate + Fumarate <=> 4-Fumarylacetoacetate + H2O (R01364, EC 3.7.1.2). Catalysed by fumarylacetoacetase: fahA (N6H18_17790).
  Pyruvate <=> Phosphoenolpyruvate. ATP + Pyruvate <=> ADP + Phosphoenolpyruvate (R00200, EC 2.7.1.40). Catalysed by pyruvate kinase: pyk (N6H18_13070).
  Pyruvate <=> Acetyl-CoA. Pyruvate + CoA + NAD+ <=> Acetyl-CoA + CO2 + NADH + H+ (R00209, EC 1.2.1.104). Catalysed by pyruvate dehydrogenase E1 component subunit alpha: pdhA (N6H18_04905); pyruvate dehydrogenase E1 component subunit beta: N6H18_17745; dihydrolipoyl dehydrogenase: lpdA (N6H18_04085), lpdA (N6H18_09060), N6H18_13055; pyruvate dehydrogenase E2 component (dihydrolipoyllysine-residue acetyltransferase): N6H18_03585.
  (S)-3-Hydroxybutanoyl-CoA <=> Acetoacetyl-CoA. (S)-3-Hydroxybutanoyl-CoA + NADP+ <=> Acetoacetyl-CoA + NADPH + H+ (R01976, EC 1.1.1.157). Catalysed by 3-hydroxybutyryl-CoA dehydrogenase: N6H18_13630.
  L-Glutamate <=> L-Glutamine. 2 L-Glutamate + NADP+ <=> L-Glutamine + 2-Oxoglutarate + NADPH + H+ (R00114, EC 1.4.1.13). Catalysed by glutamate synthase (NADPH) large chain: gltB; glutamate synthase (NADPH) small chain: N6H18_05130.
  L-Glutamate <=> 2-Oxoglutarate. L-Glutamate + NAD+ + H2O <=> 2-Oxoglutarate + Ammonia + NADH + H+ (R00243, EC 1.4.1.3). Catalysed by glutamate dehydrogenase (NAD(P)+): N6H18_05935.
  2-Oxoglutarate <=> Succinyl-CoA. 2-Oxoglutarate + CoA + NAD+ <=> Succinyl-CoA + CO2 + NADH + H+ (R08549, EC 1.2.1.105). Catalysed by 2-oxoglutarate dehydrogenase E1 component: N6H18_04070; dihydrolipoyl dehydrogenase: lpdA, N6H18_13055; 2-oxoglutarate dehydrogenase E2 component (dihydrolipoamide succinyltransferase): odhB (N6H18_04075), N6H18_18315.
  L-Glutamate <=> L-Glutamyl-tRNA(Glu). tRNA(Glu) + L-Glutamate + ATP <=> L-Glutamyl-tRNA(Glu) + Diphosphate + AMP (R05578, EC 6.1.1.17). Catalysed by glutamyl-tRNA synthetase: gltX (N6H18_03855).
  (S)-4-Amino-5-oxopentanoate <=> 5-Aminolevulinate. 5-Aminolevulinate <=> (S)-4-Amino-5-oxopentanoate (R02272, EC 5.4.3.8). Catalysed by glutamate-1-semialdehyde 2,1-aminomutase: hemL (N6H18_13080).
  5-Aminolevulinate <=> Porphobilinogen. 2 5-Aminolevulinate <=> Porphobilinogen + 2 H2O (R00036, EC 4.2.1.24). Catalysed by porphobilinogen synthase: hemB (N6H18_06945).
  Porphobilinogen <=> Hydroxymethylbilane. 4 Porphobilinogen + H2O <=> Hydroxymethylbilane + 4 Ammonia (R00084, EC 2.5.1.61). Catalysed by hydroxymethylbilane synthase: hemC (N6H18_05165).
  Hydroxymethylbilane <=> Uroporphyrinogen III. Hydroxymethylbilane <=> Uroporphyrinogen III + H2O (R03165, EC 4.2.1.75). Catalysed by uroporphyrinogen-III synthase: N6H18_07280.
  Uroporphyrinogen III <=> Precorrin 2. 2 S-Adenosyl-L-methionine + Uroporphyrinogen III <=> 2 S-Adenosyl-L-homocysteine + Precorrin 2 (R03194, EC 2.1.1.107). Catalysed by uroporphyrin-III C-methyltransferase: cobA (N6H18_05070).
  3-Phospho-D-glycerate <=> 3-Phosphonooxypyruvate. 3-Phospho-D-glycerate + NAD+ <=> 3-Phosphonooxypyruvate + NADH + H+ (R01513, EC 1.1.1.95). Catalysed by D-3-phosphoglycerate dehydrogenase / 2-oxoglutarate reductase: serA (N6H18_15270), N6H18_16460.
  Glycerone phosphate <=> Methylglyoxal. Glycerone phosphate <=> Methylglyoxal + Orthophosphate (R01016, EC 4.2.3.3). Catalysed by methylglyoxal synthase: N6H18_13245.
  D-Fructose 6-phosphate <=> D-Fructose 1,6-bisphosphate. Diphosphate + D-Fructose 6-phosphate <=> Orthophosphate + D-Fructose 1,6-bisphosphate (R00764, EC 2.7.1.90). Catalysed by ATP-dependent phosphofructokinase / diphosphate-dependent phosphofructokinase: N6H18_10075.
  D-Ribose 5-phosphate <=> 5-Phospho-alpha-D-ribose 1-diphosphate. ATP + D-Ribose 5-phosphate <=> AMP + 5-Phospho-alpha-D-ribose 1-diphosphate (R01049, EC 2.7.6.1). Catalysed by ribose-phosphate pyrophosphokinase: N6H18_12550.
  L-Serine <=> O-Acetyl-L-serine. L-Serine + Acetyl-CoA <=> O-Acetyl-L-serine + CoA (R00586, EC 2.3.1.30). Catalysed by serine O-acetyltransferase: N6H18_12480.
  L-Serine <=> 5,10-Methylenetetrahydromethanopterin. L-Serine + 5,6,7,8-Tetrahydromethanopterin <=> 5,10-Methylenetetrahydromethanopterin + Glycine + H2O (R09099, EC 2.1.2.1). Catalysed by glycine hydroxymethyltransferase: N6H18_09325.
  2-Phospho-D-glycerate <=> 3-Phospho-D-glycerate (R01518, EC 5.4.2.12). Catalysed by 2,3-bisphosphoglycerate-independent phosphoglycerate mutase: gpmI (N6H18_04345).
  alpha-D-Glucose 6-phosphate <=> beta-D-Fructose 6-phosphate (R02740, EC 5.3.1.9). Catalysed by glucose-6-phosphate isomerase: pgi.
  Homogentisate <=> 4-Maleylacetoacetate. Homogentisate + Oxygen <=> 4-Maleylacetoacetate (R02519, EC 1.13.11.5). Catalysed by homogentisate 1,2-dioxygenase: N6H18_17805.
  D-Gluconic acid <=> 6-Phospho-D-gluconate. ATP + D-Gluconic acid <=> ADP + 6-Phospho-D-gluconate (R01737, EC 2.7.1.12). Catalysed by gluconokinase: N6H18_01705.
  2-Dehydro-3-deoxy-D-gluconate <=> (4S)-4,6-Dihydroxy-2,5-dioxohexanoate. 2-Dehydro-3-deoxy-D-gluconate + NAD+ <=> (4S)-4,6-Dihydroxy-2,5-dioxohexanoate + NADH + H+ (R01542, EC 1.1.1.127). Catalysed by 2-dehydro-3-deoxy-D-gluconate 5-dehydrogenase: N6H18_11575.
  L-Aspartate 4-semialdehyde <=> (2S,4S)-4-Hydroxy-2,3,4,5-tetrahydrodipicolinate. L-Aspartate 4-semialdehyde + Pyruvate <=> (2S,4S)-4-Hydroxy-2,3,4,5-tetrahydrodipicolinate + H2O (R10147, EC 4.3.3.7). Catalysed by 4-hydroxy-tetrahydrodipicolinate synthase: dapA (N6H18_16295).
  Ectoine <=> 5-Hydroxyectoine. Ectoine + 2-Oxoglutarate + Oxygen <=> 5-Hydroxyectoine + Succinate + CO2 (R08050, EC 1.14.11.55). Catalysed by ectoine hydroxylase: thpD (N6H18_05250).
  3-Hydroxypimeloyl-CoA <=> 3-Oxopimeloyl-CoA. 3-Hydroxypimeloyl-CoA + NAD+ <=> 3-Oxopimeloyl-CoA + NADH + H+ (R05305, EC 1.1.1.35). Catalysed by 3-hydroxyacyl-CoA dehydrogenase: N6H18_05575.
  3-Oxopimeloyl-CoA <=> Glutaryl-CoA. 3-Oxopimeloyl-CoA + CoA <=> Glutaryl-CoA + Acetyl-CoA (R05586, EC 2.3.1.16). Catalysed by acetyl-CoA acyltransferase: N6H18_05565.
  Ammonia <=> L-Glutamine. ATP + L-Glutamate + Ammonia <=> ADP + Orthophosphate + L-Glutamine (R00253, EC 6.3.1.2). Catalysed by glutamine synthetase: N6H18_03310, N6H18_04235.
  3'-Phosphoadenylyl sulfate <=> Adenylyl sulfate. 3'-Phosphoadenylyl sulfate + H2O <=> Adenylyl sulfate + Orthophosphate (R00508, EC 3.1.3.7). Catalysed by 3'(2'), 5'-bisphosphate nucleotidase: cysQ (N6H18_06275); bifunctional oligoribonuclease and PAP phosphatase NrnA: N6H18_08160.
  O-Succinyl-L-homoserine + Hydrogen sulfide <=> L-Homocysteine + Succinate (R01288, EC 2.5.1.-). Catalysed by O-succinylhomoserine sulfhydrylase: N6H18_09110.
  Thiosulfate <=> Sulfite. Thiosulfate + Cyanide ion <=> Sulfite + Thiocyanate (R01931, EC 2.8.1.1). Catalysed by thiosulfate/3-mercaptopyruvate sulfurtransferase: N6H18_00745; thiosulfate sulfurtransferase: N6H18_09135.
  2-Dehydro-3-deoxy-L-galactonate <=> (4S)-4,6-Dihydroxy-2,5-dioxohexanoate. 2-Dehydro-3-deoxy-L-galactonate + NAD+ <=> (4S)-4,6-Dihydroxy-2,5-dioxohexanoate + NADH + H+ (R11035, EC 1.1.1.389). Catalysed by 2-dehydro-3-deoxy-L-galactonate 5-dehydrogenase: N6H18_11570.
  UDP-glucose <=> UDP-glucuronate. UDP-glucose + H2O + 2 NAD+ <=> UDP-glucuronate + 2 NADH + 2 H+ (R00286, EC 1.1.1.22). Catalysed by UDPglucose 6-dehydrogenase: N6H18_09355.
  (R)-Lactate <=> Pyruvate. (R)-Lactate + NAD+ <=> Pyruvate + NADH + H+ (R00704, EC 1.1.1.28). Catalysed by D-lactate dehydrogenase: N6H18_02975.
  Ethanol <=> Acetaldehyde. Ethanol + NADP+ <=> Acetaldehyde + NADPH + H+ (R00746, EC 1.1.1.2). Catalysed by alcohol dehydrogenase (NADP+): N6H18_00615.
  Ethanol <=> Acetaldehyde. Ethanol + NAD+ <=> Acetaldehyde + NADH + H+ (R00754, EC 1.1.1.1). Catalysed by alcohol dehydrogenase: N6H18_16820.
  D-Fructose 1-phosphate <=> Glycerone phosphate. D-Fructose 1-phosphate <=> Glycerone phosphate + D-Glyceraldehyde (R02568, EC 4.1.2.13). Catalysed by fructose-bisphosphate aldolase, class II: fbaA, N6H18_18070.
  alpha-D-Glucose <=> beta-D-Glucose (R01602, EC 5.1.3.3). Catalysed by aldose 1-epimerase: N6H18_11590.
  beta-D-Glucose <=> beta-D-Glucose 6-phosphate. ATP + beta-D-Glucose <=> ADP + beta-D-Glucose 6-phosphate (R01600, EC 2.7.1.2). Catalysed by glucokinase: N6H18_00230, N6H18_00715.
  beta-D-Glucose <=> beta-D-Glucose 6-phosphate. Polyphosphate + beta-D-Glucose <=> Polyphosphate + beta-D-Glucose 6-phosphate (R02187, EC 2.7.1.63). Catalysed by polyphosphate glucokinase: N6H18_14550.
  alpha-D-Glucose <=> alpha-D-Glucose 6-phosphate. ATP + alpha-D-Glucose <=> ADP + alpha-D-Glucose 6-phosphate (R01786, EC 2.7.1.2). Catalysed by glucokinase: N6H18_00230, N6H18_00715.
  alpha-D-Glucose <=> alpha-D-Glucose 6-phosphate. Polyphosphate + alpha-D-Glucose <=> Polyphosphate + alpha-D-Glucose 6-phosphate (R02189, EC 2.7.1.63). Catalysed by polyphosphate glucokinase: N6H18_14550.
  D-Glucose 1-phosphate <=> alpha-D-Glucose 6-phosphate (R00959, EC 5.4.2.2). Catalysed by phosphoglucomutase: N6H18_13595.
  Benzoyl phosphate <=> Benzoate. Benzoyl phosphate + H2O <=> Benzoate + Orthophosphate (R01421, EC 3.6.1.7). Catalysed by acylphosphatase: N6H18_00485.
  D-Glucuronate <=> D-Fructuronate (R01482, EC 5.3.1.12). Catalysed by glucuronate isomerase: uxaC.
  Pyridoxamine <=> Pyridoxal. Pyridoxamine + H2O + Oxygen <=> Pyridoxal + Ammonia + Hydrogen peroxide (R01710, EC 1.4.3.5). Catalysed by pyridoxamine 5'-phosphate oxidase: pdxH (N6H18_14810).
  Pyridoxine <=> Pyridoxal. Pyridoxine + Oxygen <=> Pyridoxal + Hydrogen peroxide (R01711, EC 1.4.3.5). Catalysed by pyridoxamine 5'-phosphate oxidase: pdxH.
  L-Homoserine <=> O-Phospho-L-homoserine. ATP + L-Homoserine <=> ADP + O-Phospho-L-homoserine (R01771, EC 2.7.1.39). Catalysed by homoserine kinase: N6H18_08475.
  O-Phospho-L-homoserine <=> L-Threonine. O-Phospho-L-homoserine + H2O <=> L-Threonine + Orthophosphate (R01466, EC 4.2.3.1). Catalysed by threonine synthase: thrC (N6H18_08480), N6H18_15635.
  L-Threonine <=> Glycine. L-Threonine <=> Glycine + Acetaldehyde (R00751, EC 4.1.2.48). Catalysed by threonine aldolase: N6H18_17610.
  L-Homoserine <=> L-Aspartate 4-semialdehyde. L-Homoserine + NAD+ <=> L-Aspartate 4-semialdehyde + NADH + H+ (R01773, EC 1.1.1.3). Catalysed by bifunctional aspartokinase / homoserine dehydrogenase 1: thrA.
  L-Homoserine <=> L-Aspartate 4-semialdehyde. L-Homoserine + NADP+ <=> L-Aspartate 4-semialdehyde + NADPH + H+ (R01775, EC 1.1.1.3). Catalysed by bifunctional aspartokinase / homoserine dehydrogenase 1: thrA.
  L-Homoserine <=> O-Succinyl-L-homoserine. Succinyl-CoA + L-Homoserine <=> CoA + O-Succinyl-L-homoserine (R01777, EC 2.3.1.46). Catalysed by homoserine O-acetyltransferase/O-succinyltransferase: metX (N6H18_09115).
  Pectin <=> Pectate. Pectin + n H2O <=> n Methanol + Pectate (R02362, EC 3.1.1.11). Catalysed by pectinesterase: N6H18_00115.
  (S)-Lactaldehyde <=> (S)-Lactate. (S)-Lactaldehyde + NAD+ + H2O <=> (S)-Lactate + NADH + H+ (R01446, EC 1.2.1.22). Catalysed by lactaldehyde dehydrogenase / glycolaldehyde dehydrogenase: aldA.
  6-Hydroxyhexanoic acid <=> Adipate semialdehyde. 6-Hydroxyhexanoic acid + NADP+ <=> Adipate semialdehyde + NADPH + H+ (R05231, EC 1.1.1.2). Catalysed by alcohol dehydrogenase (NADP+): N6H18_00615.
  LL-2,6-Diaminoheptanedioate <=> meso-2,6-Diaminoheptanedioate (R02735, EC 5.1.1.7). Catalysed by diaminopimelate epimerase: dapF (N6H18_04045).
  meso-2,6-Diaminoheptanedioate <=> L-Lysine. meso-2,6-Diaminoheptanedioate <=> L-Lysine + CO2 (R00451, EC 4.1.1.20). Catalysed by diaminopimelate decarboxylase: lysA (N6H18_02835).
  D-Allose 6-phosphate <=> D-Allulose 6-phosphate (R09030, EC 5.3.1.6). Catalysed by ribose 5-phosphate isomerase B: rpiB, N6H18_14555.
  3-Hydroxy-3-(4-methylpent-3-en-1-yl)glutaryl-CoA <=> 7-Methyl-3-oxo-6-octenoyl-CoA. 3-Hydroxy-3-(4-methylpent-3-en-1-yl)glutaryl-CoA <=> 7-Methyl-3-oxo-6-octenoyl-CoA + Acetate (R08090, EC 4.1.3.4). Catalysed by hydroxymethylglutaryl-CoA lyase: N6H18_16100.
  7-Methyl-3-oxo-6-octenoyl-CoA <=> 5-Methylhex-4-enoyl-CoA + Acetyl-CoA. 7-Methyl-3-oxo-6-octenoyl-CoA + CoA <=> 5-Methylhex-4-enoyl-CoA + Acetyl-CoA (R08091, EC 2.3.1.16). Catalysed by acetyl-CoA acyltransferase: N6H18_05565.
  5-Methyl-3-oxo-4-hexenoyl-CoA <=> 3-Methylcrotonyl-CoA. 5-Methyl-3-oxo-4-hexenoyl-CoA + CoA <=> 3-Methylcrotonyl-CoA + Acetyl-CoA (R08095, EC 2.3.1.16). Catalysed by acetyl-CoA acyltransferase: N6H18_05565.
  2,3,4,5-Tetrahydrodipicolinate <=> (2S,4S)-4-Hydroxy-2,3,4,5-tetrahydrodipicolinate. 2,3,4,5-Tetrahydrodipicolinate + NAD+ + H2O <=> (2S,4S)-4-Hydroxy-2,3,4,5-tetrahydrodipicolinate + NADH + H+ (R04198, EC 1.17.1.8). Catalysed by 4-hydroxy-tetrahydrodipicolinate reductase: dapB (N6H18_15320).
  2,3,4,5-Tetrahydrodipicolinate <=> (2S,4S)-4-Hydroxy-2,3,4,5-tetrahydrodipicolinate. 2,3,4,5-Tetrahydrodipicolinate + NADP+ + H2O <=> (2S,4S)-4-Hydroxy-2,3,4,5-tetrahydrodipicolinate + NADPH + H+ (R04199, EC 1.17.1.8). Catalysed by 4-hydroxy-tetrahydrodipicolinate reductase: dapB.
  2,3,4,5-Tetrahydrodipicolinate <=> N-Succinyl-2-L-amino-6-oxoheptanedioate. Succinyl-CoA + 2,3,4,5-Tetrahydrodipicolinate + H2O <=> CoA + N-Succinyl-2-L-amino-6-oxoheptanedioate (R04365, EC 2.3.1.117). Catalysed by 2,3,4,5-tetrahydropyridine-2,6-dicarboxylate N-succinyltransferase: N6H18_14370.
  N-Succinyl-LL-2,6-diaminoheptanedioate <=> N-Succinyl-2-L-amino-6-oxoheptanedioate. N-Succinyl-LL-2,6-diaminoheptanedioate + 2-Oxoglutarate <=> N-Succinyl-2-L-amino-6-oxoheptanedioate + L-Glutamate (R04475, EC 2.6.1.17). Catalysed by acetylornithine/N-succinyldiaminopimelate aminotransferase: N6H18_13320.
  Chloroacetaldehyde <=> Chloroacetic acid. Chloroacetaldehyde + NAD+ + H2O <=> Chloroacetic acid + NADH + H+ (R05286, EC 1.2.1.3). Catalysed by aldehyde dehydrogenase (NAD+): N6H18_01555.
  Chloroacetic acid <=> Glycolate. Chloroacetic acid + H2O <=> Glycolate + Hydrochloric acid (R05287, EC 3.8.1.2). Catalysed by 2-haloacid dehalogenase: N6H18_12670.
  trans-3-Chloro-2-propene-1-ol <=> trans-3-Chloroallyl aldehyde. trans-3-Chloro-2-propene-1-ol + NAD+ <=> trans-3-Chloroallyl aldehyde + NADH + H+ (R05233, EC 1.1.1.1). Catalysed by alcohol dehydrogenase: N6H18_16820.
  trans-3-Chloroallyl aldehyde <=> trans-3-Chloroacrylic acid. trans-3-Chloroallyl aldehyde + H2O <=> trans-3-Chloroacrylic acid + 2 H+ (R05237, EC 1.2.1.3). Catalysed by aldehyde dehydrogenase (NAD+): N6H18_01555.
  cis-3-Chloro-2-propene-1-ol <=> cis-3-Chloroallyl aldehyde. cis-3-Chloro-2-propene-1-ol + NAD+ <=> cis-3-Chloroallyl aldehyde + NADH + H+ (R05234, EC 1.1.1.1). Catalysed by alcohol dehydrogenase: N6H18_16820.
  cis-3-Chloroallyl aldehyde <=> cis-3-Chloroacrylic acid. cis-3-Chloroallyl aldehyde + H2O <=> cis-3-Chloroacrylic acid + 2 H+ (R05238, EC 1.2.1.3). Catalysed by aldehyde dehydrogenase (NAD+): N6H18_01555.
  Benzoylacetyl-CoA <=> Benzoyl-CoA. Benzoylacetyl-CoA + CoA <=> Benzoyl-CoA + Acetyl-CoA (R05506, EC 2.3.1.16). Catalysed by acetyl-CoA acyltransferase: N6H18_05565.
  Phenylpropanoate <=> cis-3-(Carboxy-ethyl)-3,5-cyclo-hexadiene-1,2-diol. Phenylpropanoate + Oxygen + NADH + H+ <=> cis-3-(Carboxy-ethyl)-3,5-cyclo-hexadiene-1,2-diol + NAD+ (R06782, EC 1.14.12.19). Catalysed by 3-phenylpropionate/trans-cinnamate dioxygenase ferredoxin reductase component: N6H18_11675.
  D-Mannonate <=> 2-Dehydro-3-deoxy-D-gluconate. D-Mannonate <=> 2-Dehydro-3-deoxy-D-gluconate + H2O (R05606, EC 4.2.1.8). Catalysed by mannonate dehydratase: uxuA (N6H18_02135).
  1-Hydroxymethylnaphthalene <=> 1-Naphthaldehyde. 1-Hydroxymethylnaphthalene + NAD+ <=> 1-Naphthaldehyde + NADH + H+ (R06917, EC 1.1.1.1). Catalysed by alcohol dehydrogenase: N6H18_16820.
  (2-Naphthyl)methanol <=> 2-Naphthaldehyde. (2-Naphthyl)methanol + NAD+ <=> 2-Naphthaldehyde + NADH + H+ (R06927, EC 1.1.1.1). Catalysed by alcohol dehydrogenase: N6H18_16820.
  L-Fucono-1,5-lactone <=> L-Fuconate. L-Fucono-1,5-lactone + H2O <=> L-Fuconate (R10689, EC 3.1.1.120). Catalysed by L-fucono-1,5-lactonase: N6H18_01420, N6H18_16685.
  beta-L-Fucopyranose <=> L-Fucono-1,5-lactone. beta-L-Fucopyranose + NADP+ <=> L-Fucono-1,5-lactone + NADPH + H+ (R13105, EC 1.1.1.435). Catalysed by L-fucose dehydrogenase: N6H18_01415, N6H18_16680.
  2-Aminoethylphosphonate <=> Phosphonoacetaldehyde. 2-Aminoethylphosphonate + Oxygen + H2O <=> Phosphonoacetaldehyde + Ammonia + Hydrogen peroxide (R13389, EC 1.5.3.27). Catalysed by 2-(methylaminoethyl)phosphonate oxidase: N6H18_17845.
  3,24-Dioxocholest-4-en-26-oyl-CoA <=> 3-Oxochol-4-en-24-oyl-CoA. 3,24-Dioxocholest-4-en-26-oyl-CoA + CoA <=> 3-Oxochol-4-en-24-oyl-CoA + Propanoyl-CoA (R13467, EC 2.3.1.16). Catalysed by acetyl-CoA acyltransferase: N6H18_05565.
  3,22-Dioxochol-4-en-24-oyl-CoA <=> 3-Oxopregnene-20-carboxyl-CoA. 3,22-Dioxochol-4-en-24-oyl-CoA + CoA <=> 3-Oxopregnene-20-carboxyl-CoA + Acetyl-CoA (R13471, EC 2.3.1.16). Catalysed by acetyl-CoA acyltransferase: N6H18_05565.
  3-[(3aS,4S,5R,7aS)-5-Hydroxy-7a-methyl-1-oxooctahydro-1H-inden-4-yl]-3-oxopropanoyl-CoA <=> (3aS,4S,5R,7aS)-5-Hydroxy-7a-methyl-1-oxooctahydro-1H-indene-4-carboxyl-CoA + Acetyl-CoA. 3-[(3aS,4S,5R,7aS)-5-Hydroxy-7a-methyl-1-oxooctahydro-1H-inden-4-yl]-3-oxopropanoyl-CoA + CoA <=> (3aS,4S,5R,7aS)-5-Hydroxy-7a-methyl-1-oxooctahydro-1H-indene-4-carboxyl-CoA + Acetyl-CoA (R13479, EC 2.3.1.16). Catalysed by acetyl-CoA acyltransferase: N6H18_05565.
  9-Carboxy-6-methyl-3,7-dioxononanoyl-CoA <=> 7-Carboxy-4-methyl-5-oxoheptanoyl-CoA. 9-Carboxy-6-methyl-3,7-dioxononanoyl-CoA + CoA <=> 7-Carboxy-4-methyl-5-oxoheptanoyl-CoA + Acetyl-CoA (R13483, EC 2.3.1.16). Catalysed by acetyl-CoA acyltransferase: N6H18_05565.

## Other genes on the map
  kduI (N6H18_02240): 5-dehydro-4-deoxy-D-glucuronate isomerase [K01815; EC 5.3.1.17]
  N6H18_11680: 2Fe-2S iron-sulfur cluster-binding protein [K04755]
  N6H18_03925: cupin domain-containing protein [K26933; EC 4.2.99.25]
  N6H18_08015: cupin domain-containing protein [K26933; EC 4.2.99.25]
  N6H18_16670: L-rhamnose mutarotase [K29028; EC 5.1.3.29]

## Modules complete in this genome
  Pentose phosphate pathway, non-oxidative phase, fructose-6P => ribose-5P (M00007)
  Galacturonate degradation, bacteria, galacturonate => pyruvate + glyceraldehyde-3P (M00631)
  Phosphate acetyltransferase-acetate kinase pathway, acetyl-CoA => acetate (M00579)
  CAM (Crassulacean acid metabolism), dark (M00168)
